One subsystem of expanded_3p (akey7/RBC-GEM-akey7), a genome-scale metabolic model of an organism or community that the file does not name: 13 reactions and 23 genes.
The model file names no subsystems; reactions are grouped by the subsystem or pathway that their identifiers have in BiGG, VMH, KEGG or MetaCyc, so a group may be only a fragment of its pathway.

1. Hexokinase (beta-D-glucose:ATP), EC 2.7.1.1, 2.7.1.2, 2.7.1.147
   beta-D-Glucose + ATP => ADP + beta-D-Glucose 6-phosphate + H+  (cytosol)
   Genes: HK3 or HK1

2. Glucose-6-phosphate isomerase (beta-D-glucose 6-phosphate), EC 5.3.1.9
   beta-D-Glucose 6-phosphate <=> D-Fructose 6-phosphate  (cytosol)
   Genes: GPI

3. Phosphofructokinase, EC 2.7.1.11
   ATP + D-Fructose 6-phosphate => ADP + D-Fructose 1,6-bisphosphate + H+  (cytosol)
   Genes: (PFKL and PFKM) or (PFKL and PFKP) or PFKP or PFKL or PFKM

4. Fructose-bisphosphate aldolase, EC 6.2.1.-
   D-Fructose 1,6-bisphosphate <=> Dihydroxyacetone phosphate + Glyceraldehyde 3-phosphate  (cytosol)
   Genes: ALDOC or ALDOA or ALDOB

5. Triose-phosphate isomerase, EC 5.3.1.1
   Dihydroxyacetone phosphate <=> Glyceraldehyde 3-phosphate  (cytosol)
   Genes: TPI1

6. Glyceraldehyde-3-phosphate dehydrogenase, EC 1.2.1.12
   NAD+ + Glyceraldehyde 3-phosphate + Orthophosphate <=> NADH + 3-Phospho-D-glyceroyl phosphate + H+  (cytosol)
   Genes: GAPDH or GAPDHS

7. Diphosphoglyceromutase, EC 5.4.2.1, 5.4.2.4
   3-Phospho-D-glyceroyl phosphate <=> 2,3-bisphospho-D-glycerate + H+  (cytosol)
   Genes: BPGM or PGAM1

8. 2,3-bisphosphoglycerate 2-phosphatase, EC 3.1.3.13
   2,3-bisphospho-D-glycerate + H2O => 3-Phospho-D-glycerate + Orthophosphate  (cytosol)
   Genes: BPGM

9. Phosphoglycerate mutase, EC 5.4.2.11
   3-Phospho-D-glycerate <=> D-Glycerate 2-phosphate  (cytosol)
   Genes: BPGM or PGAM1

10. Enolase, EC 4.2.1.11
   D-Glycerate 2-phosphate <=> Phosphoenolpyruvate + H2O  (cytosol)
   Genes: ENO1 or ENO2 or ENO3 or (ENO1 and ENO2) or (ENO1 and ENO3) or (ENO2 and ENO3)

11. Pyruvate kinase, EC 2.7.1.40
   ADP + H+ + Phosphoenolpyruvate => ATP + Pyruvate  (cytosol)
   Genes: PKM or PKLR

12. L-lactate dehydrogenase, EC 1.1.1.27
   Pyruvate + H+ + NADH <=> L-Lactate + NAD+  (cytosol)
   Genes: LDHB or (LDHA and LDHB) or LDHA

13. Phosphoglycerate kinase, EC 2.7.2.3
   3-Phospho-D-glyceroyl phosphate + ADP <=> 3-Phospho-D-glycerate + ATP  (cytosol)
   Genes: PGK1 or PGK2

Genes: PFKL, PFKM, PFKP, ALDOC, ALDOA, ALDOB, BPGM, PGAM1, ENO1, ENO2, ENO3, GAPDH, GAPDHS, GPI, HK3, HK1, LDHB, LDHA, PGK1, PGK2, PKM, PKLR, TPI1

Subsystem: Glycolysis / Gluconeogenesis